Lysine degradation in Sarcophilus harrisii
Subsystem of Path2Models BMID000000142759, a genome-scale metabolic model of Sarcophilus harrisii. It holds 24 reactions and 54 genes.
The model assigns no subsystems; reactions are grouped by the KEGG pathway of their KEGG reaction, so a group may be only a fragment of its pathway. Arrows are two-way because the pipeline did not curate directions.

- H2O + crotonoyl-CoA(4-) <-> (S)-3-hydroxybutanoyl-CoA(4-) in the intracellular. (S)-3-Hydroxybutanoyl-CoA hydro-lyase (EC 4.2.1.-, 4.2.1.116, 4.2.1.17, 4.2.1.55), encoded by EHHADH or HADHA or ECHS1.
- H(+) + NADH(2-) + acetoacetyl-CoA(4-) <-> (S)-3-hydroxybutanoyl-CoA(4-) + NAD(+) in the intracellular. (S)-3-Hydroxybutanoyl-CoA:NAD+ oxidoreductase (EC 1.1.1.157, 1.1.1.211, 1.1.1.35), encoded by EHHADH or HADH.
- H2O + NAD(+) + 4-trimethylammoniobutanal <-> 2 H(+) + NADH(2-) + 4-(trimethylammonio)butanoate in the intracellular. 4-Trimethylammoniobutanal:NAD+ 1-oxidoreductase (EC 1.2.1.3, 1.2.1.47), encoded by ALDH9A1 or ALDH2 or ALDH7A1 or ALDH1B1 or ALDH3A2.
- CO(2) + succinate(2-) + carnitine <-> 2-oxoglutarate + dioxygen + 4-(trimethylammonio)butanoate in the intracellular. 4-Trimethylammoniobutanoate,2-oxoglutarate:oxygen oxidoreductase (3-hydroxylating) (EC 1.14.11.1), encoded by BBOX1.
- 2-oxoglutarate + L-2-aminoadipate <-> 2-oxoadipate(2-) + L-glutamate in the intracellular. L-2-aminoadipate:2-oxoglutarate aminotransferase (EC 2.6.1.39), encoded by AADAT.
- 2 H(+) + 2-oxoadipate(2-) + Enzyme N6-(lipoyl)lysine <-> CO(2) + [Dihydrolipoyllysine-residue succinyltransferase] S-glutaryldihydrolipoyllysine in the intracellular. 2-Oxoadipate:lipoamde 2-oxidoreductase(decarboxylating and acceptor-succinylating) (EC 1.2.4.2), encoded by OGDHL or OGDH.
- dihydrolipoylprotein + glutaryl-CoA(5-) <-> CoA + [Dihydrolipoyllysine-residue succinyltransferase] S-glutaryldihydrolipoyllysine in the intracellular. Glutaryl-CoA:dihydrolipoamide S-succinyltransferase (EC 2.3.1.61), encoded by DLST.
- CO(2) + succinate(2-) + 3-hydroxy-N(6),N(6),N(6)-trimethyl-L-lysine zwitterion <-> N(6),N(6),N(6)-trimethyl-L-lysine + 2-oxoglutarate + dioxygen in the intracellular. N6,N6,N6-Trimethyl-L-lysine,2-oxoglutarate:oxygen oxidoreductase (3-hydroxylating) (EC 1.14.11.8), encoded by TMLHE.
- H2O + L-saccharopine + NADP(+) <-> H(+) + 2-oxoglutarate + NADPH + L-lysinium(1+) in the intracellular. N6-(L-1,3-Dicarboxypropyl)-L-lysine:NADP+ oxidoreductase (L-lysine-forming) (EC 1.5.1.7, 1.5.1.8), encoded by AASS.
- CO(2) + H2O + succinate(2-) + a [procollagen]-5-hydroxy-L-lysine <-> 2-oxoglutarate + dioxygen + Protein lysine in the intracellular. Protein lysine,2-oxoglutarate:oxygen oxidoreductase (5-hydroxylating) (EC 1.14.11.4), encoded by PLOD3 or PLOD2 or PLOD1.
- H2O + L-saccharopine + NAD(+) <-> H(+) + NADH(2-) + 2-oxoglutarate + L-lysinium(1+) in the intracellular. N6-(L-1,3-Dicarboxypropyl)-L-lysine:NAD+ oxidoreductase (L-lysine-forming) (EC 1.5.1.7), encoded by AASS.
- H2O + L-saccharopine + NAD(+) <-> H(+) + NADH(2-) + allysine zwitterion + L-glutamate in the intracellular. N6-(L-1,3-Dicarboxypropyl)-L-lysine:NAD+ oxidoreductase (EC 1.5.1.9), encoded by AASS.
- H2O + allysine zwitterion + NAD(+) <-> 2 H(+) + NADH(2-) + L-2-aminoadipate in the intracellular. L-2-Aminoadipate-6-semialdehyde:NAD+ 6-oxidoreductase (EC 1.2.1.-, 1.2.1.31), encoded by ALDH7A1.
- H2O + allysine zwitterion + NADP(+) <-> 2 H(+) + L-2-aminoadipate + NADPH in the intracellular. L-2-Aminoadipate-6-semialdehyde:NADP+ 6-oxidoreductase (EC 1.2.1.31), encoded by ALDH7A1.
- H(+) + NADH(2-) + crotonoyl-CoA(4-) <-> butanoyl-CoA + NAD(+) in the intracellular. Butanoyl-CoA:(acceptor) 2,3-oxidoreductase (EC 1.3.1.44, 1.3.8.1, 1.3.99.2), encoded by ACADS or ACADSB or LOC100926515 or ACADM.
- H2O + L-saccharopine + NADP(+) <-> H(+) + allysine zwitterion + NADPH + L-glutamate in the intracellular. N6-(L-1,3-Dicarboxypropyl)-L-lysine:NADP+ oxidoreductase (EC 1.5.1.10, 1.5.1.9), encoded by AASS.
- H(+) + hydrogen peroxide + L-1-piperideine-6-carboxylate <-> dioxygen + L-pipecolate in the intracellular. L-Pipecolate:oxygen 1,6-oxidoreductase (EC 1.5.3.7), encoded by PIPOX.
- H(+) + FADH2 + L-1-piperideine-6-carboxylate <-> L-pipecolate + FAD in the intracellular. L-Pipecolate:(acceptor) 1,6-oxidoreductase (EC 1.5.99.3), encoded by PIPOX.
- H(+) + S-adenosyl-L-homocysteine + Protein N6-methyl-L-lysine <-> S-adenosyl-L-methionine + Protein lysine in the intracellular. R03875 (EC 2.1.1.43, 2.1.1.59, 2.1.1.60), encoded by NSD1 or NSD2 or NSD3 or KMT5B or LOC100918271 or DOT1L or KMT2C or KMT2E or SUV39H1 or KMT2A or KMT2B or SETD1B or KMT2D or SETDB1 or 100929066 or SETD7 or SETD1A or 100930822 or EHMT2 or ASH1L or SETD2 or EHMT1 or KMT5A or SUV39H2 or LOC100934863.
- S-adenosyl-L-homocysteine + protein N6,N6-dimethyl-L-lysine <-> S-adenosyl-L-methionine + Protein N6-methyl-L-lysine in the intracellular. S-adenosyl-L-methionine:cytochrome-c-L-lysine N6-methyltransferase (EC 2.1.1.43, 2.1.1.59, 2.1.1.60), encoded by NSD1 or NSD2 or NSD3 or KMT5B or LOC100918271 or DOT1L or KMT2C or KMT2E or SUV39H1 or KMT2A or KMT2B or SETD1B or KMT2D or SETDB1 or 100929066 or SETD7 or SETD1A or 100930822 or EHMT2 or ASH1L or SETD2 or EHMT1 or KMT5A or SUV39H2 or LOC100934863.
- S-adenosyl-L-homocysteine + Protein N6,N6,N6-trimethyl-L-lysine <-> S-adenosyl-L-methionine + protein N6,N6-dimethyl-L-lysine in the intracellular. S-adenosyl-L-methionine:cytochrome-c-L-lysine N6-methyltransferase (EC 2.1.1.43, 2.1.1.59, 2.1.1.60), encoded by NSD1 or NSD2 or NSD3 or KMT5B or LOC100918271 or DOT1L or KMT2C or KMT2E or SUV39H1 or KMT2A or KMT2B or SETD1B or KMT2D or SETDB1 or 100929066 or SETD7 or SETD1A or 100930822 or EHMT2 or ASH1L or SETD2 or EHMT1 or KMT5A or SUV39H2 or LOC100934863.
- CO(2) + crotonoyl-CoA(4-) + a reduced electron-transfer flavoprotein <-> Electron-transferring flavoprotein + glutaryl-CoA(5-) in the intracellular. Glutaryl-CoA:(acceptor) 2,3-oxidoreductase (decarboxylating) (EC 1.3.8.6, 1.3.99.7), encoded by GCDH.
- CoA + acetoacetyl-CoA(4-) <-> 2 acetyl-CoA(4-) in the intracellular. Acetyl-CoA:acetyl-CoA C-acetyltransferase (EC 2.3.1.16, 2.3.1.9), encoded by ACAT2 or ACAT1.
- H(+) + UDP + procollagen 5-(D-galactosyloxy)-L-lysine <-> UDP-alpha-D-galactose + a [procollagen]-5-hydroxy-L-lysine in the intracellular. UDPgalactose:procollagen-5-hydroxy-L-lysine D-galactosyltransferase (EC 2.4.1.50), encoded by COLGALT1 or COLGALT2 or PLOD3.

Genes: EHHADH, HADH, HADHA, ECHS1, ACAT2, ACAT1, AADAT, AASS, BBOX1, ALDH9A1, ALDH2, ALDH7A1, ALDH1B1, ALDH3A2, TMLHE, NSD1, NSD2, NSD3, KMT5B, LOC100918271, DOT1L, KMT2C, KMT2E, SUV39H1, KMT2A, KMT2B, SETD1B, KMT2D, SETDB1, 100929066, SETD7, SETD1A, 100930822, EHMT2, ASH1L, SETD2, EHMT1, KMT5A, SUV39H2, LOC100934863, COLGALT1, COLGALT2, PLOD3, PLOD2, PLOD1, OGDHL, OGDH, GCDH, PIPOX, DLST, ACADS, ACADSB, LOC100926515, ACADM